One subsystem of EMBL GEMs Bacteroides pyogenes JCM 10003, a genome-scale metabolic model of Bacteroides pyogenes JCM 10003: 22 reactions and 10 genes.
The model file names no subsystems; reactions are grouped by the subsystem or pathway that their identifiers have in BiGG, VMH, KEGG or MetaCyc, so a group may be only a fragment of its pathway.

1. Arsenate reductase, EC 1.20.4.1
   Arsenate + 2 Reduced glutathione -> Arsenite + Oxidized glutathione + H2O  (cytosol)
   Genes: WP_021645030.1

2. Calcium / sodium antiporter (1:1)
   Calcium [cytosol] + Sodium [periplasm] <-> Sodium [cytosol] + Calcium [periplasm]
   Genes: WP_034542783.1

3. Chloride transport out via proton antiport (2:1) (periplasm)
   H+ [cytosol] + 2 Chloride [periplasm] -> 2 Chloride [cytosol] + H+ [periplasm]

4. Copper transport in via permease (no H+)
   Cu2+ [periplasm] -> Cu2+ [cytosol]
   Genes: WP_034542245.1

5. Iron (II) transport via ABC system (periplasm)
   ATP [cytosol] + H2O [cytosol] + Fe2+ [periplasm] -> ADP [cytosol] + Fe2+ [cytosol] + H+ [cytosol] + Phosphate [cytosol]
   Genes: WP_034543561.1

6. Iron (+2) transport in via permease (no H+)
   Fe2+ [periplasm] -> Fe2+ [cytosol]
   Genes: WP_034542245.1

7. Magnesium (+2) transport in via diffusion
   Magnesium [periplasm] -> Magnesium [cytosol]

8. Nitrious oxide transport (diffusion)
   Nitrous oxide [periplasm] <-> Nitrous oxide [cytosol]
   Genes: none (spontaneous)

9. Sodium transport out via proton antiport (cytoplasm to periplasm)
   Sodium [cytosol] + H+ [periplasm] -> H+ [cytosol] + Sodium [periplasm]
   Genes: ACZ48H_RS10430 [WP_021645726_1]

10. Ammonia reversible transport (periplasm)
   Ammonium [periplasm] <-> Ammonium [cytosol]
   Genes: none (spontaneous)

11. Nickle (Ni+2) transport out via proton antiport (periplasm)
   Nickel [cytosol] + H+ [periplasm] -> H+ [cytosol] + Nickel [periplasm]
   Genes: WP_034542544.1

12. Sulfate transport in via proton symport (periplasm to cytoplasm)
   H+ [periplasm] + Sulfate [periplasm] -> H+ [cytosol] + Sulfate [cytosol]

13. Cadmium (Cd+2) transport out via proton antiport (periplasm)
   Cadmium [cytosol] + H+ [periplasm] -> H+ [cytosol] + Cadmium [periplasm]
   Genes: WP_034542544.1

14. Cadmium (+2) transport in via permease (no H+)
   Cadmium [periplasm] -> Cadmium [cytosol]
   Genes: WP_034542245.1

15. Cobalt (Co+2) transport out via proton antiport (periplasm)
   Co2+ [cytosol] + H+ [periplasm] -> H+ [cytosol] + Co2+ [periplasm]
   Genes: WP_034542544.1

16. Cobalt transport in via permease (no H+)
   Co2+ [periplasm] -> Co2+ [cytosol]
   Genes: WP_034542245.1

17. Potassium transport in via proton symport (periplasm)
   H+ [periplasm] + Potassium [periplasm] -> H+ [cytosol] + Potassium [cytosol]
   Genes: WP_034543248.1 or WP_034543684.1 or (WP_034543248.1 and WP_034543288.1)

18. Potassium transport out via proton antiport (periplasm)
   Potassium [cytosol] + H+ [periplasm] -> H+ [cytosol] + Potassium [periplasm]
   Genes: WP_021644353.1

19. Manganese (Mn+2) transport out via proton antiport (periplasm)
   Mn2+ [cytosol] + H+ [periplasm] -> H+ [cytosol] + Mn2+ [periplasm]
   Genes: WP_034542544.1

20. Manganese transport in via permease (no H+)
   Mn2+ [periplasm] -> Mn2+ [cytosol]
   Genes: WP_034542245.1

21. Zinc (Zn+2) transport out via proton antiport (periplasm)
   Zinc [cytosol] + H+ [periplasm] -> H+ [cytosol] + Zinc [periplasm]
   Genes: WP_034542544.1

22. Zinc transport in via permease (no H+)
   Zinc [periplasm] -> Zinc [cytosol]
   Genes: WP_034542245.1

Genes: WP_021645030.1, WP_034542783.1, WP_034542544.1, WP_034542245.1, WP_034543561.1, WP_034543248.1, WP_034543684.1, WP_034543288.1, WP_021644353.1, ACZ48H_RS10430

Subsystem: Inorganic Ion Transport and Metabolism